Biosynthesis of ansamycins in Rhodospirillum rubrum F11
Subsystem of Path2Models BMID000000142546, a genome-scale metabolic model of Rhodospirillum rubrum F11. It holds 1 reaction and 2 genes.
The model assigns no subsystems; reactions are grouped by the KEGG pathway of their KEGG reaction, so a group may be only a fragment of its pathway. Arrows are two-way because the pipeline did not curate directions.

1. sedoheptulose-7-phosphate:D-glyceraldehyde-3-phosphate glycolaldehydetransferase (MNXR60191_i), EC 2.2.1.-, 2.2.1.1
   sedoheptulose 7-phosphate(2-) + 1-deoxy-1-imino-D-erythrose 4-phosphate <=> 3-amino-3-deoxy-D-fructose 6-phosphate + D-ribose 5-phosphate  (intracellular)
   Genes: F11_03045 or F11_12360

Genes: F11_03045, F11_12360